filtered-Reactions.tbl (DriesClose/Validation-PaRMMoSaHN): glycolysis II (from fructose 6-phosphate)
Organism: an organism or community that the file does not name
38 reactions and 14 genes.

- 2-Phospho-D-glycerate <-> H2O + Phosphoenolpyruvate in the cytosol. 2-phospho-D-glycerate hydro-lyase (phosphoenolpyruvate-forming) (EC 4.2.1.11), encoded by EGBHEG_25955.
- H+ + ADP + Phosphoenolpyruvate -> Pyruvate + ATP in the cytosol. ATP:pyruvate 2-O-phosphotransferase (EC 2.7.1.40), encoded by EGBHEG_06850 or EGBHEG_25260.
- H2O + Pyruvate + ATP -> Phosphate + 3 H+ + AMP + Phosphoenolpyruvate in the cytosol. ATP:pyruvate,water phosphotransferase (EC 2.7.9.2), no gene assigned.
- H+ + Phosphoenolpyruvate + GDP -> Pyruvate + GTP in the cytosol. GTP:pyruvate 2-O-phosphotransferase (EC 2.7.1.40), encoded by EGBHEG_06850 or EGBHEG_25260.
- H+ + Phosphoenolpyruvate + CDP -> Pyruvate + CTP in the cytosol. CTP:pyruvate 2-O-phosphotransferase (EC 2.7.1.40), encoded by EGBHEG_06850 or EGBHEG_25260.
- CTP + D-fructose-6-phosphate -> H+ + CDP + D-fructose-1,6-bisphosphate in the cytosol. CTP:D-fructose-6-phosphate 1-phosphotransferase (EC 2.7.1.11), encoded by EGBHEG_06845 or EGBHEG_18480.
- H2O + D-fructose-1,6-bisphosphate -> Phosphate + D-fructose-6-phosphate in the cytosol. D-Fructose-1,6-bisphosphate 1-phosphohydrolase (EC 3.1.3.11), encoded by EGBHEG_03525 or EGBHEG_08660.
- ATP + D-fructose-6-phosphate -> H+ + ADP + D-fructose-1,6-bisphosphate in the cytosol. ATP:D-fructose-6-phosphate 1-phosphotransferase (EC 2.7.1.11), encoded by EGBHEG_06845 or EGBHEG_18480.
- D-fructose-1,6-bisphosphate <-> Glycerone-phosphate + Glyceraldehyde3-phosphate in the cytosol. D-fructose-1,6-bisphosphate D-glyceraldehyde-3-phosphate-lyase (glycerone-phosphate-forming) (EC 4.1.2.13, 4.1.2.7), encoded by EGBHEG_00765.
- Glyceraldehyde3-phosphate <-> Glycerone-phosphate in the cytosol. D-glyceraldehyde-3-phosphate aldose-ketose-isomerase (EC 5.3.1.1), encoded by EGBHEG_07860 or EGBHEG_25940.
- Sedoheptulose 1,7-bisphosphate <-> Glycerone-phosphate + D-Erythrose4-phosphate in the cytosol. Sedoheptulose 1,7-bisphosphate D-glyceraldehyde-3-phosphate-lyase (EC 4.1.2.13, 4.1.2.7), encoded by EGBHEG_00765.
- D-fructose-1-phosphate <-> Glycerone-phosphate + D-Glyceraldehyde in the cytosol. D-Fructose 1-phosphate D-glyceraldehyde-3-phosphate-lyase (EC 4.1.2.13, 4.1.2.7), encoded by EGBHEG_00765.
- 1,6-di-O-phosphonato-beta-D-fructofuranose <-> Glycerone-phosphate + Glyceraldehyde3-phosphate in the cytosol. beta-D-fructose-1,6-bisphosphate D-glyceraldehyde-3-phosphate-lyase (glycerone-phosphate-forming) (EC 4.1.2.13, 4.1.2.7), encoded by EGBHEG_00765.
- Phosphate + NAD + Glyceraldehyde3-phosphate <-> H+ + NADH + 1,3-Bisphospho-D-glycerate in the cytosol. D-Glyceraldehyde-3-phosphate:NAD+ oxidoreductase(phosphorylating) (EC 1.2.1.12), encoded by EGBHEG_25930.
- ATP + 3-Phosphoglycerate <-> ADP + 1,3-Bisphospho-D-glycerate in the cytosol. ATP:3-phospho-D-glycerate 1-phosphotransferase (EC 2.7.2.3), encoded by EGBHEG_25935.
- UTP + D-fructose-6-phosphate -> H+ + UDP + D-fructose-1,6-bisphosphate in the cytosol. UTP:D-fructose-6-phosphate 1-phosphotransferase (EC 2.7.1.11), encoded by EGBHEG_06845 or EGBHEG_18480.
- ITP + D-fructose-6-phosphate -> H+ + IDP + D-fructose-1,6-bisphosphate in the cytosol. ITP:D-fructose-6-phosphate 1-phosphotransferase (EC 2.7.1.11), encoded by EGBHEG_06845 or EGBHEG_18480.
- H+ + Phosphoenolpyruvate + IDP -> Pyruvate + ITP in the cytosol. ITP:pyruvate 2-O-phosphotransferase (EC 2.7.1.40), encoded by EGBHEG_06850 or EGBHEG_25260.
- ITP + Sedoheptulose7-phosphate -> H+ + IDP + Sedoheptulose 1,7-bisphosphate in the cytosol. ITP:Sedoheptulose 7-phosphate 1-phosphotransferase (EC 2.7.1.11), encoded by EGBHEG_06845 or EGBHEG_18480.
- ITP + D-Tagatose 6-phosphate -> H+ + IDP + D-Tagatose 1,6-biphosphate in the cytosol. ITP:D-Tagatose 6-phosphate 1-phosphotransferase (EC 2.7.1.11), encoded by EGBHEG_06845 or EGBHEG_18480.
- ITP + 6-O-phosphonato-beta-D-fructofuranose -> H+ + IDP + 1,6-di-O-phosphonato-beta-D-fructofuranose in the cytosol. ITP:D-fructose-6-phosphate 1-phosphotransferase (EC 2.7.1.11), encoded by EGBHEG_06845 or EGBHEG_18480.
- H2O + 1,6-di-O-phosphonato-beta-D-fructofuranose -> Phosphate + 6-O-phosphonato-beta-D-fructofuranose in the cytosol. beta-D-Fructose 1,6-bisphosphate 1-phosphohydrolase (EC 3.1.3.11), encoded by EGBHEG_03525 or EGBHEG_08660.
- CTP + 6-O-phosphonato-beta-D-fructofuranose -> H+ + CDP + 1,6-di-O-phosphonato-beta-D-fructofuranose in the cytosol. CTP:D-fructose-6-phosphate 1-phosphotransferase (EC 2.7.1.11), encoded by EGBHEG_06845 or EGBHEG_18480.
- H2O + 1,6-di-O-phosphonato-beta-D-fructofuranose -> Phosphate + D-fructose-6-phosphate in the cytosol. Fructose-bisphosphatase (EC 3.1.3.11), encoded by EGBHEG_03525 or EGBHEG_08660.
- UTP + 6-O-phosphonato-beta-D-fructofuranose -> H+ + UDP + 1,6-di-O-phosphonato-beta-D-fructofuranose in the cytosol. UTP:D-fructose-6-phosphate 1-phosphotransferase (EC 2.7.1.11), encoded by EGBHEG_06845 or EGBHEG_18480.
- ATP + 6-O-phosphonato-beta-D-fructofuranose -> H+ + ADP + 1,6-di-O-phosphonato-beta-D-fructofuranose in the cytosol. ATP:D-fructose-6-phosphate 1-phosphotransferase (EC 2.7.1.11), encoded by EGBHEG_06845 or EGBHEG_18480.
- CTP + Sedoheptulose7-phosphate -> H+ + CDP + Sedoheptulose 1,7-bisphosphate in the cytosol. CTP:Sedoheptulose 7-phosphate 1-phosphotransferase (EC 2.7.1.11), encoded by EGBHEG_06845 or EGBHEG_18480.
- CTP + D-Tagatose 6-phosphate -> H+ + CDP + D-Tagatose 1,6-biphosphate in the cytosol. CTP:D-Tagatose 6-phosphate 1-phosphotransferase (EC 2.7.1.11), encoded by EGBHEG_06845 or EGBHEG_18480.
- H+ + UDP + Phosphoenolpyruvate -> Pyruvate + UTP in the cytosol. UTP:pyruvate 2-O-phosphotransferase (EC 2.7.1.40), encoded by EGBHEG_06850 or EGBHEG_25260.
- UTP + Sedoheptulose7-phosphate -> H+ + UDP + Sedoheptulose 1,7-bisphosphate in the cytosol. UTP:Sedoheptulose 7-phosphate 1-phosphotransferase (EC 2.7.1.11), encoded by EGBHEG_06845 or EGBHEG_18480.
- UTP + D-Tagatose 6-phosphate -> H+ + UDP + D-Tagatose 1,6-biphosphate in the cytosol. UTP:D-Tagatose 6-phosphate 1-phosphotransferase (EC 2.7.1.11), encoded by EGBHEG_06845 or EGBHEG_18480.
- H+ + Phosphoenolpyruvate + dADP -> Pyruvate + dATP in the cytosol. dATP:pyruvate 2-O-phosphotransferase (EC 2.7.1.40), encoded by EGBHEG_06850 or EGBHEG_25260.
- H+ + Phosphoenolpyruvate + dGDP -> Pyruvate + dGTP in the cytosol. dGTP:pyruvate 2-O-phosphotransferase (EC 2.7.1.40), encoded by EGBHEG_06850 or EGBHEG_25260.
- H+ + Phosphoenolpyruvate + NDP -> Pyruvate + NTP in the cytosol. NTP:pyruvate O2-phosphotransferase (EC 2.7.1.40), encoded by EGBHEG_06850 or EGBHEG_25260.
- 2-Phospho-D-glycerate <-> 3-Phosphoglycerate in the cytosol. 2-Phospho-D-glycerate 2,3-phosphomutase (EC 5.4.2.12), encoded by EGBHEG_25945.
- ATP + Sedoheptulose7-phosphate -> H+ + ADP + Sedoheptulose 1,7-bisphosphate in the cytosol. ATP:Sedoheptulose 7-phosphate 1-phosphotransferase (EC 2.7.1.11), encoded by EGBHEG_06845 or EGBHEG_18480.
- ATP + D-Tagatose 6-phosphate -> H+ + ADP + D-Tagatose 1,6-biphosphate in the cytosol. ATP:D-tagatose-6-phosphate 1-phosphotransferase (EC 2.7.1.11), encoded by EGBHEG_00460 or EGBHEG_06845 or EGBHEG_18480.
- 3-Phospho-D-erythronate <-> H2O + Phosphoenol-4-deoxy-3-tetrulosonate in the cytosol. 3-Phospho-D-erythronate hydro-lyase (EC 4.2.1.11), encoded by EGBHEG_25955.